AGORA2 Campylobacter jejuni subsp jejuni LMG 23269: Transport, periplasmatic
Organism: Campylobacter jejuni subsp jejuni LMG 23269
214 reactions.

- 4-Aminobenzoate [extracellular space] <=> 4-Aminobenzoate [periplasm]. 4-Aminobenzoate diffusion extracellular to periplasm, no gene assigned.
- 7-Aminoclonazepam [extracellular space] <=> 7-Aminoclonazepam [periplasm]. 7-Aminoclonazepam diffusion extracellular to periplasm, no gene assigned.
- 7-Aminoclonazepam [periplasm] <=> 7-Aminoclonazepam [cytosol]. 7-Aminoclonazepam transport, reversible, hypothetical reaction, periplasmatic, no gene assigned.
- Acetaldehyde [extracellular space] <=> Acetaldehyde [periplasm]. acetaldehyde diffusion extracellular to periplasm, no gene assigned.
- Acetaldehyde [periplasm] <=> Acetaldehyde [cytosol]. Acetaldehyde Reversible Transport, periplasmatic, no gene assigned.
- Acetate [extracellular space] <=> Acetate [periplasm]. acetate diffusion extracellular to periplasm, no gene assigned.
- Acetate [periplasm] <=> Acetate [cytosol]. acetate transporter, periplasmatic, no gene assigned.
- Adenine [extracellular space] <=> Adenine [periplasm]. Adenine diffusion extracellular to periplasm, no gene assigned.
- 2-Oxoglutarate [extracellular space] <=> 2-Oxoglutarate [periplasm]. 2-Oxoglutarate diffusion extracellular to periplasm, no gene assigned.
- 2-Oxoglutarate [periplasm] + H+ [periplasm] <=> 2-Oxoglutarate [cytosol] + H+ [cytosol]. 2-oxoglutarate reversible transport via symport, periplasmatic, no gene assigned.
- L-alanyl-L-aspartate [extracellular space] <=> L-alanyl-L-aspartate [periplasm]. L-alanyl-L-aspartate diffusion extracellular to periplasm, no gene assigned.
- L-alanyl-L-aspartate [periplasm] + ATP [cytosol] + H2O [cytosol] => ADP [cytosol] + L-alanyl-L-aspartate [cytosol] + H+ [cytosol] + phosphate [cytosol]. L-alanyl-L-aspartate transport via ABC system, periplasmatic, no gene assigned.
- L-alanyl-L-glutamine [extracellular space] <=> L-alanyl-L-glutamine [periplasm]. L-alanyl-L-glutamine diffusion extracellular to periplasm, no gene assigned.
- L-alanyl-L-glutamine [periplasm] + ATP [cytosol] + H2O [cytosol] => ADP [cytosol] + L-alanyl-L-glutamine [cytosol] + H+ [cytosol] + phosphate [cytosol]. L-alanyl-L-glutamine transport via ABC system, periplasmatic, no gene assigned.
- L-alanyl-L-glutamate [extracellular space] <=> L-alanyl-L-glutamate [periplasm]. L-alanyl-L-glutamate diffusion extracellular to periplasm, no gene assigned.
- L-alanyl-L-glutamate [periplasm] + ATP [cytosol] + H2O [cytosol] => ADP [cytosol] + L-alanyl-L-glutamate [cytosol] + H+ [cytosol] + phosphate [cytosol]. L-alanyl-L-glutamate transport via ABC system, periplasmatic, no gene assigned.
- L-alanylglycine [extracellular space] <=> L-alanylglycine [periplasm]. L-alanylglycine diffusion extracellular to periplasm, no gene assigned.
- L-alanylglycine [periplasm] + ATP [cytosol] + H2O [cytosol] => ADP [cytosol] + L-alanylglycine [cytosol] + H+ [cytosol] + phosphate [cytosol]. L-alanylglycine transport via ABC system, periplasmatic, no gene assigned.
- L-alanyl-L-histidine [extracellular space] <=> L-alanyl-L-histidine [periplasm]. L-alanyl-L-histidine diffusion extracellular to periplasm, no gene assigned.
- L-alanyl-L-histidine [periplasm] + ATP [cytosol] + H2O [cytosol] => ADP [cytosol] + L-alanyl-L-histidine [cytosol] + H+ [cytosol] + phosphate [cytosol]. L-alanyl-L-histidine transport via ABC system, periplasmatic, no gene assigned.
- L-alanyl-L-leucine [extracellular space] <=> L-alanyl-L-leucine [periplasm]. L-alanyl-L-leucine diffusion extracellular to periplasm, no gene assigned.
- L-alanyl-L-leucine [periplasm] + ATP [cytosol] + H2O [cytosol] => ADP [cytosol] + L-alanyl-L-leucine [cytosol] + H+ [cytosol] + phosphate [cytosol]. L-alanyl-L-leucine transport via ABC system, periplasmatic, no gene assigned.
- L-alanyl-L-threonine [extracellular space] <=> L-alanyl-L-threonine [periplasm]. L-alanyl-L-threonine diffusion extracellular to periplasm, no gene assigned.
- L-alanyl-L-threonine [periplasm] + ATP [cytosol] + H2O [cytosol] => ADP [cytosol] + L-alanyl-L-threonine [cytosol] + H+ [cytosol] + phosphate [cytosol]. L-alanyl-L-threonine transport via ABC system, periplasmatic, no gene assigned.
- 7-Amino Nitrozepam [extracellular space] <=> 7-Amino Nitrozepam [periplasm]. 7-Amino Nitrozepam diffusion extracellular to periplasm, no gene assigned.
- 7-Amino Nitrozepam [periplasm] <=> 7-Amino Nitrozepam [cytosol]. 7-Amino Nitrozepam transport, reversible, hypothetical reaction, periplasmatic, no gene assigned.
- L-arginine [extracellular space] <=> L-arginine [periplasm]. L-arginine diffusion extracellular to periplasm, no gene assigned.
- L-arginine [periplasm] + H+ [periplasm] => L-arginine [cytosol] + H+ [cytosol]. L arginine transport in via proton symport, periplasmatic, no gene assigned.
- L-asparagine [extracellular space] <=> L-asparagine [periplasm]. L-asparagine diffusion extracellular to periplasm, no gene assigned.
- L-asparagine [periplasm] + H+ [periplasm] <=> L-asparagine [cytosol] + H+ [cytosol]. L-asparagine reversible transport via proton symport, periplasmatic, no gene assigned.
- arsenite [extracellular space] <=> arsenite [periplasm]. arsenite diffusion extracellular to periplasm, no gene assigned.
- arsenite [periplasm] <=> arsenite [cytosol]. arsenite transport via diffusion, periplasmatic, no gene assigned.
- arsenate [extracellular space] <=> arsenate [periplasm]. arsenate diffusion extracellular to periplasm, no gene assigned.
- arsenate [periplasm] <=> arsenate [cytosol]. Arsenate transport via permease, periplasmatic, no gene assigned.
- L-aspartate [extracellular space] <=> L-aspartate [periplasm]. L-aspartate diffusion extracellular to periplasm, no gene assigned.
- L-aspartate [periplasm] + 3 H+ [periplasm] => L-aspartate [cytosol] + 3 H+ [cytosol]. L-asparate transport via proton symport (3 H), periplasmatic, no gene assigned.
- L-aspartate [periplasm] + H+ [periplasm] => L-aspartate [cytosol] + H+ [cytosol]. L-aspartate transport in via proton symport, periplasmatic, no gene assigned.
- Benzamide [periplasm] + H+ [periplasm] <=> Benzamide [cytosol] + H+ [cytosol]. Benzamide transport via proton symport, periplasm, no gene assigned.
- benzoate [cytosol] => benzoate [periplasm]. beta-glucuronidase reaction product export Benzoate, periplasmatic, no gene assigned.
- benzoate [extracellular space] <=> benzoate [periplasm]. benzoate diffusion extracellular to periplasm, no gene assigned.
- chenodeoxycholate [extracellular space] <=> chenodeoxycholate [periplasm]. chenodeoxycholate diffusion extracellular to periplasm, no gene assigned.
- calcium(2+) [extracellular space] <=> calcium(2+) [periplasm]. calcium(2+) diffusion extracellular to periplasm (EC 3.6.3.8), no gene assigned.
- calcium(2+) [periplasm] + H+ [cytosol] => calcium(2+) [cytosol] + H+ [periplasm]. Calcium transport via proton antiport, irreversible, periplasmatic, no gene assigned.
- ATP [cytosol] + Cadmium [cytosol] + H2O [cytosol] => ADP [cytosol] + Cadmium [periplasm] + H+ [cytosol] + phosphate [cytosol]. cadmium transport out via ABC system, periplasmatic, no gene assigned.
- Cadmium [cytosol] + H+ [periplasm] + potassium [periplasm] <=> Cadmium [periplasm] + H+ [cytosol] + potassium [cytosol]. cadmium transport out via antiport, reversible, periplasmatic, no gene assigned.
- Cadmium [extracellular space] <=> Cadmium [periplasm]. Cadmium diffusion extracellular to periplasm, no gene assigned.
- potassium [periplasm] <=> potassium [cytosol]. potassium transport via uniport reversible (facilitated diffusion), periplasmatic, no gene assigned.
- H+ [periplasm] + potassium [cytosol] => H+ [cytosol] + potassium [periplasm]. potassium proton antiporter irreversible, periplasmatic, no gene assigned.
- potassium [extracellular space] <=> potassium [periplasm]. potassium diffusion extracellular to periplasm, no gene assigned.
- H+ [periplasm] + potassium [periplasm] + Zinc [cytosol] <=> H+ [cytosol] + potassium [cytosol] + Zinc [periplasm]. ZN2t4, periplasmatic, no gene assigned.
- Zinc [extracellular space] <=> Zinc [periplasm]. Zinc diffusion extracellular to periplasm, no gene assigned.
- L-cysteinylglycine [extracellular space] <=> L-cysteinylglycine [periplasm]. L-cysteinylglycine diffusion extracellular to periplasm, no gene assigned.
- ATP [cytosol] + L-cysteinylglycine [periplasm] + H2O [cytosol] => ADP [cytosol] + L-cysteinylglycine [cytosol] + H+ [cytosol] + phosphate [cytosol]. L-cysteinylglycine transport via ABC system, periplasmatic, no gene assigned.
- Chloramphenicol [extracellular space] <=> Chloramphenicol [periplasm]. Chloramphenicol diffusion extracellular to periplasm, no gene assigned.
- Chloramphenicol [periplasm] <=> Chloramphenicol [cytosol]. Chloramphenicol transport, reversible, hypothetical reaction, periplasmatic, no gene assigned.
- Cholate [extracellular space] <=> Cholate [periplasm]. Cholate diffusion extracellular to periplasm, no gene assigned.
- Citrate [extracellular space] <=> Citrate [periplasm]. Citrate diffusion extracellular to periplasm, no gene assigned.
- Citrate [periplasm] + H+ [periplasm] => Citrate [cytosol] + H+ [cytosol]. citrate transport in via proton symport, periplasmatic, no gene assigned.
- Chloride [extracellular space] <=> Chloride [periplasm]. Chloride diffusion extracellular to periplasm, no gene assigned.
- Chloride [periplasm] <=> Chloride [cytosol]. Major Facilitator(MFS) TCDB:2.A.1.14.6, periplasmatic, no gene assigned.
- CO2 [extracellular space] <=> CO2 [periplasm]. carbon dioxide diffusion extracellular to periplasm, no gene assigned.
- CO2 [periplasm] <=> CO2 [cytosol]. CO2 Transporter via Diffusion, periplasmatic, no gene assigned.
- Co2+ [extracellular space] <=> Co2+ [periplasm]. Co2+ diffusion extracellular to periplasm, no gene assigned.
- Co2+ [cytosol] <=> Co2+ [periplasm]. cobalt transport in/out via permease (no H+), periplasmatic, no gene assigned.
- Cu2+ [extracellular space] <=> Cu2+ [periplasm]. Cu2+ diffusion extracellular to periplasm, no gene assigned.
- ATP [cytosol] + Cu2+ [periplasm] + H2O [cytosol] => ADP [cytosol] + Cu2+ [cytosol] + H+ [cytosol] + phosphate [cytosol]. Copper transport via ABC system, periplasmatic, no gene assigned.
- ATP [cytosol] + Cu2+ [cytosol] + H2O [cytosol] => ADP [cytosol] + Cu2+ [periplasm] + H+ [cytosol] + phosphate [cytosol]. Copper export via ATPase, periplasmatic, no gene assigned.
- L-cysteine [extracellular space] <=> L-cysteine [periplasm]. L-cysteine diffusion extracellular to periplasm, no gene assigned.
- L-cysteine [periplasm] + H+ [periplasm] <=> L-cysteine [cytosol] + H+ [cytosol]. L-cysteine reversible transport via proton symport, periplasmatic, no gene assigned.
- Clonazepam [extracellular space] <=> Clonazepam [periplasm]. Clonazepam diffusion extracellular to periplasm, no gene assigned.
- Clonazepam [periplasm] <=> Clonazepam [cytosol]. Clonazepam transport, reversible, hypothetical reaction, periplasmatic, no gene assigned.
- deoxycholic acid [extracellular space] <=> deoxycholic acid [periplasm]. deoxycholic acid diffusion extracellular to periplasm, no gene assigned.
- glycochenodeoxycholate [extracellular space] <=> glycochenodeoxycholate [periplasm]. glycochenodeoxycholate diffusion extracellular to periplasm, no gene assigned.
- Ethanol [extracellular space] <=> Ethanol [periplasm]. ethanol diffusion extracellular to periplasm, no gene assigned.
- Ethanol [periplasm] + H+ [periplasm] <=> Ethanol [cytosol] + H+ [cytosol]. ethanol reversible transport via proton symport, periplasmatic, no gene assigned.
- Fe2+ [extracellular space] <=> Fe2+ [periplasm]. Fe2+ diffusion extracellular to periplasm, no gene assigned.
- ATP [cytosol] + Fe2+ [periplasm] + H2O [cytosol] => ADP [cytosol] + Fe2+ [cytosol] + H+ [cytosol] + phosphate [cytosol]. iron (II) transport via ABC system, periplasmatic, no gene assigned.
- Fe3+ [extracellular space] <=> Fe3+ [periplasm]. Fe3+ diffusion extracellular to periplasm, no gene assigned.
- ATP [cytosol] + Fe3+ [periplasm] + H2O [cytosol] => ADP [cytosol] + Fe3+ [cytosol] + H+ [cytosol] + phosphate [cytosol]. iron (III) transport via ABC system, periplasmatic (EC 3.6.3.30), no gene assigned.
- Ferrichrome [extracellular space] <=> Ferrichrome [periplasm]. Ferrichrome diffusion extracellular to periplasm, no gene assigned.
- ATP [cytosol] + Ferrichrome [periplasm] + H2O [cytosol] => ADP [cytosol] + Ferrichrome [cytosol] + H+ [cytosol] + phosphate [cytosol]. Ferrichrome transport via ABC module, periplasmatic (EC 3.6.3.34), no gene assigned.
- Folate [extracellular space] <=> Folate [periplasm]. Folate diffusion extracellular to periplasm, no gene assigned.
- Folate [periplasm] + H+ [periplasm] <=> Folate [cytosol] + H+ [cytosol]. FOLt, periplasmatic, no gene assigned.
- Fumarate [extracellular space] <=> Fumarate [periplasm]. Fumarate diffusion extracellular to periplasm, no gene assigned.
- Fumarate [periplasm] + H+ [periplasm] <=> Fumarate [cytosol] + H+ [cytosol]. fumarate reversible transport via symport, periplasmatic, no gene assigned.
- glycolaldehyde [extracellular space] <=> glycolaldehyde [periplasm]. glycolaldehyde diffusion extracellular to periplasm, no gene assigned.
- glycolaldehyde [periplasm] <=> glycolaldehyde [cytosol]. Glycoaldehydye reversible transport, periplasmatic, no gene assigned.
- glycocholate [extracellular space] <=> glycocholate [periplasm]. Glycocholate diffusion extracellular to periplasm, no gene assigned.
- L-glutamate [extracellular space] <=> L-glutamate [periplasm]. L-glutamate diffusion extracellular to periplasm, no gene assigned.
- L-glutamate [periplasm] + Sodium [periplasm] <=> L-glutamate [cytosol] + Sodium [cytosol]. Na+/glutamate symport (reversible), periplasmatic, no gene assigned.
- Glycyl-L-asparagine [extracellular space] <=> Glycyl-L-asparagine [periplasm]. Glycyl-L-asparagine diffusion extracellular to periplasm, no gene assigned.
- ATP [cytosol] + Glycyl-L-asparagine [periplasm] + H2O [cytosol] => ADP [cytosol] + Glycyl-L-asparagine [cytosol] + H+ [cytosol] + phosphate [cytosol]. Glycyl-L-asparagine transport via ABC system, periplasmatic, no gene assigned.
- Glycyl-L-aspartate [extracellular space] <=> Glycyl-L-aspartate [periplasm]. Glycyl-L-aspartate diffusion extracellular to periplasm, no gene assigned.
- ATP [cytosol] + Glycyl-L-aspartate [periplasm] + H2O [cytosol] => ADP [cytosol] + Glycyl-L-aspartate [cytosol] + H+ [cytosol] + phosphate [cytosol]. Glycyl-L-aspartate transport via ABC system, periplasmatic, no gene assigned.
- Gly-Cys [extracellular space] <=> Gly-Cys [periplasm]. Gly-Cys diffusion extracellular to periplasm, no gene assigned.
- ATP [cytosol] + Gly-Cys [periplasm] + H2O [cytosol] => ADP [cytosol] + Gly-Cys [cytosol] + H+ [cytosol] + phosphate [cytosol]. Gly-Cys ABC transporter, periplasmatic, no gene assigned.
- Glycyl-L-glutamine [extracellular space] <=> Glycyl-L-glutamine [periplasm]. Glycyl-L-glutamine diffusion extracellular to periplasm, no gene assigned.
- ATP [cytosol] + Glycyl-L-glutamine [periplasm] + H2O [cytosol] => ADP [cytosol] + Glycyl-L-glutamine [cytosol] + H+ [cytosol] + phosphate [cytosol]. Glycyl-L-glutamine transport via ABC system, periplasmatic, no gene assigned.
- Glycyl-L-glutamate [extracellular space] <=> Glycyl-L-glutamate [periplasm]. Glycyl-L-glutamate diffusion extracellular to periplasm, no gene assigned.
- ATP [cytosol] + Glycyl-L-glutamate [periplasm] + H2O [cytosol] => ADP [cytosol] + Glycyl-L-glutamate [cytosol] + H+ [cytosol] + phosphate [cytosol]. Glycyl-L-glutamate transport via ABC system, periplasmatic, no gene assigned.
- Glycylleucine [extracellular space] <=> Glycylleucine [periplasm]. Glycylleucine diffusion extracellular to periplasm, no gene assigned.
- Glycylleucine [periplasm] + H+ [periplasm] => Glycylleucine [cytosol] + H+ [cytosol]. Transport of Glycylleucine by the Apical Pept1 Amino Acid Transporters, periplasmatic, no gene assigned.
- Glycyl-L-methionine [extracellular space] <=> Glycyl-L-methionine [periplasm]. Glycyl-L-methionine diffusion extracellular to periplasm, no gene assigned.
- ATP [cytosol] + Glycyl-L-methionine [periplasm] + H2O [cytosol] => ADP [cytosol] + Glycyl-L-methionine [cytosol] + H+ [cytosol] + phosphate [cytosol]. Glycyl-L-methionine transport via ABC system, periplasmatic, no gene assigned.
- Glycylphenylalanine [extracellular space] <=> Glycylphenylalanine [periplasm]. Glycylphenylalanine diffusion extracellular to periplasm, no gene assigned.
- ATP [cytosol] + Glycylphenylalanine [periplasm] + H2O [cytosol] => ADP [cytosol] + Glycylphenylalanine [cytosol] + H+ [cytosol] + phosphate [cytosol]. Glycyl-L-phenylalanine transport via ABC system, periplasmatic, no gene assigned.
- Glycylproline [extracellular space] <=> Glycylproline [periplasm]. Glycylproline diffusion extracellular to periplasm, no gene assigned.
- ATP [cytosol] + Glycylproline [periplasm] + H2O [cytosol] => ADP [cytosol] + Glycylproline [cytosol] + H+ [cytosol] + phosphate [cytosol]. Glycyl-L-proline transport via ABC system, periplasmatic, no gene assigned.
- Glycyl-L-tyrosine [extracellular space] <=> Glycyl-L-tyrosine [periplasm]. Glycyl-L-tyrosine diffusion extracellular to periplasm, no gene assigned.
- ATP [cytosol] + Glycyl-L-tyrosine [periplasm] + H2O [cytosol] => ADP [cytosol] + Glycyl-L-tyrosine [cytosol] + H+ [cytosol] + phosphate [cytosol]. Glycyl-L-tyrosine transport via ABC system, periplasmatic, no gene assigned.
- Glycine [extracellular space] <=> Glycine [periplasm]. Glycine diffusion extracellular to periplasm, no gene assigned.
- H2O [extracellular space] <=> H2O [periplasm]. Water diffusion extracellular to periplasm, no gene assigned.
- H2O [periplasm] <=> H2O [cytosol]. H2O Transport via Diffusion, periplasmatic, no gene assigned.
- ATP [cytosol] + H2O [cytosol] + Hg2+ [cytosol] => ADP [cytosol] + H+ [cytosol] + Hg2+ [periplasm] + phosphate [cytosol]. Mercury (Hg+2) ABC transporter, periplasmatic, no gene assigned.
- Hg2+ [extracellular space] <=> Hg2+ [periplasm]. Hg2+ diffusion extracellular to periplasm, no gene assigned.
- H+ [extracellular space] <=> H+ [periplasm]. proton diffusion extracellular to periplasm, no gene assigned.
- L-isoleucine [extracellular space] <=> L-isoleucine [periplasm]. L-isoleucine diffusion extracellular to periplasm, no gene assigned.
- ATP [cytosol] + H2O [cytosol] + L-isoleucine [periplasm] => ADP [cytosol] + H+ [cytosol] + L-isoleucine [cytosol] + phosphate [cytosol]. L-isoleucine transport via ABC system, periplasmatic, no gene assigned.
- D-lactate [extracellular space] <=> D-lactate [periplasm]. D-lactate diffusion extracellular to periplasm, no gene assigned.
- H+ [periplasm] + D-lactate [periplasm] <=> H+ [cytosol] + D-lactate [cytosol]. D-Lactate Transport via Proton Symport, periplasmatic, no gene assigned.
- L-lactate [extracellular space] <=> L-lactate [periplasm]. L-lactate diffusion extracellular to periplasm, no gene assigned.
- H+ [periplasm] + L-lactate [periplasm] <=> H+ [cytosol] + L-lactate [cytosol]. L-Lactate Reversible Transport via Proton Symport, periplasmatic, no gene assigned.
- L-leucine [extracellular space] <=> L-leucine [periplasm]. L-leucine diffusion extracellular to periplasm, no gene assigned.
- ATP [cytosol] + H2O [cytosol] + L-leucine [periplasm] => ADP [cytosol] + H+ [cytosol] + L-leucine [cytosol] + phosphate [cytosol]. L-leucine transport via ABC system, periplasmatic, no gene assigned.
- L-lysine [extracellular space] <=> L-lysine [periplasm]. L-lysine diffusion extracellular to periplasm, no gene assigned.
- H+ [periplasm] + L-lysine [cytosol] <=> H+ [cytosol] + L-lysine [periplasm]. L-lysine transport out via proton antiport reversible, periplasmatic, no gene assigned.
- Glycodeoxycholic Acid [extracellular space] <=> Glycodeoxycholic Acid [periplasm]. Glycodeoxycholic Acid diffusion extracellular to periplasm, no gene assigned.
- L-malate [extracellular space] <=> L-malate [periplasm]. (S)-malate(2-) diffusion extracellular to periplasm, no gene assigned.
- L-malate [periplasm] + Sodium [periplasm] <=> L-malate [cytosol] + Sodium [cytosol]. na1[c]/malate symporter, periplasmatic, no gene assigned.
- H+ [periplasm] + L-malate [periplasm] <=> H+ [cytosol] + L-malate [cytosol]. L-malate reversible transport via proton symport, periplasmatic, no gene assigned.
- methanol [extracellular space] <=> methanol [periplasm]. methanol diffusion extracellular to periplasm, no gene assigned.
- methanol [periplasm] <=> methanol [cytosol]. Methanol Diffusion, periplasmatic, no gene assigned.
- L-methionyl-L-alanine [extracellular space] <=> L-methionyl-L-alanine [periplasm]. L-methionyl-L-alanine diffusion extracellular to periplasm, no gene assigned.
- ATP [cytosol] + H2O [cytosol] + L-methionyl-L-alanine [periplasm] => ADP [cytosol] + H+ [cytosol] + L-methionyl-L-alanine [cytosol] + phosphate [cytosol]. L-methionyl-L-alanine transport via ABC system, periplasmatic, no gene assigned.
- L-methionine-R-sulfoxide [extracellular space] <=> L-methionine-R-sulfoxide [periplasm]. L-methionine-R-sulfoxide diffusion extracellular to periplasm, no gene assigned.
- ATP [cytosol] + H2O [cytosol] + L-methionine-R-sulfoxide [periplasm] => ADP [cytosol] + H+ [cytosol] + L-methionine-R-sulfoxide [cytosol] + phosphate [cytosol]. L-methionine R-oxide transport via ABC system, periplasmatic, no gene assigned.
- L-Methionine Sulfoxide [extracellular space] <=> L-Methionine Sulfoxide [periplasm]. L-Methionine Sulfoxide diffusion extracellular to periplasm, no gene assigned.
- ATP [cytosol] + H2O [cytosol] + L-Methionine Sulfoxide [periplasm] => ADP [cytosol] + H+ [cytosol] + L-Methionine Sulfoxide [cytosol] + phosphate [cytosol]. L-methionine S-oxide transport via ABC system, periplasmatic, no gene assigned.
- D-Methionine [extracellular space] <=> D-Methionine [periplasm]. D-Methionine diffusion extracellular to periplasm, no gene assigned.
- ATP [cytosol] + H2O [cytosol] + D-Methionine [periplasm] => ADP [cytosol] + H+ [cytosol] + D-Methionine [cytosol] + phosphate [cytosol]. D-methionine transport via ABC system, periplasmatic, no gene assigned.
- L-methionine [extracellular space] <=> L-methionine [periplasm]. L-methionine diffusion extracellular to periplasm, no gene assigned.
- ATP [cytosol] + H2O [cytosol] + L-methionine [periplasm] => ADP [cytosol] + H+ [cytosol] + L-methionine [cytosol] + phosphate [cytosol]. L-methionine transport via ABC system, periplasmatic, no gene assigned.
- magnesium [extracellular space] <=> magnesium [periplasm]. magnesium diffusion extracellular to periplasm, no gene assigned.
- ATP [cytosol] + H2O [cytosol] + magnesium [periplasm] => ADP [cytosol] + H+ [cytosol] + magnesium [cytosol] + phosphate [cytosol]. magnesium transport via ABC system, periplasmatic, no gene assigned.
- magnesium [cytosol] <=> magnesium [periplasm]. magnesium transport in/out via permease (no H+), periplasmatic, no gene assigned.
- Menaquinone 8 [cytosol] <=> Menaquinone 8 [periplasm]. Menaquinone Secretion/ Uptake (Menaquinone 8), periplasmatic, no gene assigned.
- Menaquinone 8 [extracellular space] <=> Menaquinone 8 [periplasm]. Menaquinone 8 diffusion extracellular to periplasm, no gene assigned.
- Mn2+ [extracellular space] <=> Mn2+ [periplasm]. Mn2+ diffusion extracellular to periplasm, no gene assigned.
- H+ [periplasm] + Mn2+ [periplasm] => H+ [cytosol] + Mn2+ [cytosol]. manganese transport in via proton symport, periplasmatic, no gene assigned.
- Menaquinone 7 [extracellular space] <=> Menaquinone 7 [periplasm]. Menaquinone 7 diffusion extracellular to periplasm, no gene assigned.
- Sodium [extracellular space] <=> Sodium [periplasm]. Sodium diffusion extracellular to periplasm, no gene assigned.
- H+ [periplasm] + Sodium [cytosol] => H+ [cytosol] + Sodium [periplasm]. sodium transport out via proton antiport, periplasmatic, no gene assigned.
- H+ [cytosol] + Nicotinamide [cytosol] <=> H+ [periplasm] + Nicotinamide [periplasm]. Nicotinamide transport by proton symport reversible, periplasmatic, no gene assigned.
- Nicotinamide [extracellular space] <=> Nicotinamide [periplasm]. Nicotinamide diffusion extracellular to periplasm, no gene assigned.
- Nitrosochloramphenicol [extracellular space] <=> Nitrosochloramphenicol [periplasm]. Nitrosochloramphenicol diffusion extracellular to periplasm, no gene assigned.
- Nitrosochloramphenicol [periplasm] <=> Nitrosochloramphenicol [cytosol]. Nitrosochloramphenicol transport, reversible, hypothetical reaction, periplasmatic, no gene assigned.
- Ammonium [periplasm] <=> Ammonium [cytosol]. Transport of Ammonium ion, periplasmatic, no gene assigned.
- Ammonium [extracellular space] <=> Ammonium [periplasm]. Ammonium diffusion extracellular to periplasm, no gene assigned.
- Nitrite [extracellular space] <=> Nitrite [periplasm]. Nitrite diffusion extracellular to periplasm, no gene assigned.
- Nitrate [extracellular space] <=> Nitrate [periplasm]. Nitrate diffusion extracellular to periplasm, no gene assigned.
- Nitrazepam, Benzalin, Neozepam [extracellular space] <=> Nitrazepam, Benzalin, Neozepam [periplasm]. Nitrazepam, Benzalin, Neozepam diffusion extracellular to periplasm, no gene assigned.
- Nitrazepam, Benzalin, Neozepam [periplasm] <=> Nitrazepam, Benzalin, Neozepam [cytosol]. Nitrazepam transport, reversible, hypothetical reaction, periplasmatic, no gene assigned.
- O2 [periplasm] => O2 [cytosol]. O2 transport in via diffusion, periplasmatic, no gene assigned.
- O2 [extracellular space] <=> O2 [periplasm]. O2 diffusion extracellular to periplasm, no gene assigned.
- octadecanoate (n-C18:0) [extracellular space] <=> octadecanoate (n-C18:0) [periplasm]. octadecanoate (n-C18:0) diffusion extracellular to periplasm, no gene assigned.
- H+ [periplasm] + octadecanoate (n-C18:0) [periplasm] => H+ [cytosol] + octadecanoate (n-C18:0) [cytosol]. Octadecanoate transport via proton symport, periplasmatic, no gene assigned.
- Lead [extracellular space] <=> Lead [periplasm]. Lead diffusion extracellular to periplasm, no gene assigned.
- ATP [cytosol] + H2O [cytosol] + Lead [cytosol] => ADP [cytosol] + H+ [cytosol] + Lead [periplasm] + phosphate [cytosol]. Lead (Pb+2) ABC transporter, periplasmatic, no gene assigned.
- p-Cresol [extracellular space] <=> p-Cresol [periplasm]. p-Cresol diffusion extracellular to periplasm, no gene assigned.
- H+ [periplasm] + p-Cresol [periplasm] <=> H+ [cytosol] + p-Cresol [cytosol]. p-cresol transport via proton symport, periplasmatic, no gene assigned.
- Protoheme [extracellular space] <=> Protoheme [periplasm]. Protoheme diffusion extracellular to periplasm, no gene assigned.
- ATP [cytosol] + H2O [cytosol] + Protoheme [periplasm] => ADP [cytosol] + H+ [cytosol] + Protoheme [cytosol] + phosphate [cytosol]. Heme transport via ABC system, periplasmatic, no gene assigned.
- L-phenylalanine [extracellular space] <=> L-phenylalanine [periplasm]. L-phenylalanine diffusion extracellular to periplasm, no gene assigned.
- Pimelate [extracellular space] <=> Pimelate [periplasm]. Pimelate diffusion extracellular to periplasm, no gene assigned.
- Pimelate [periplasm] <=> Pimelate [cytosol]. pimelate transport via diffusion, reversible, periplasmatic, no gene assigned.
- ATP [cytosol] + H2O [cytosol] + phosphate [periplasm] => ADP [cytosol] + H+ [cytosol] + 2 phosphate [cytosol]. phosphate transport via ABC system, periplasmatic, no gene assigned.
- H+ [periplasm] + phosphate [periplasm] <=> H+ [cytosol] + phosphate [cytosol]. Transport of Orthophosphate, periplasmatic, no gene assigned.
- phosphate [extracellular space] <=> phosphate [periplasm]. hydrogenphosphate diffusion extracellular to periplasm, no gene assigned.
- (R)-Pantothenate [extracellular space] <=> (R)-Pantothenate [periplasm]. (R)-Pantothenate diffusion extracellular to periplasm, no gene assigned.
- Sodium [periplasm] + (R)-Pantothenate [periplasm] => Sodium [cytosol] + (R)-Pantothenate [cytosol]. Pantothenate sodium symporter, periplasmatic, no gene assigned.
- H+ [cytosol] + Diphosphate [cytosol] => H+ [periplasm] + Diphosphate [periplasm]. Diphosphate export via proton symport, periplasmatic, no gene assigned.
- Diphosphate [extracellular space] <=> Diphosphate [periplasm]. Diphosphate diffusion extracellular to periplasm, no gene assigned.
- L-proline [extracellular space] <=> L-proline [periplasm]. L-proline diffusion extracellular to periplasm, no gene assigned.
- L-proline [periplasm] <=> L-proline [cytosol]. Transport of Proline via Pat4, periplasmatic, no gene assigned.
- H+ [periplasm] + L-proline [periplasm] => H+ [cytosol] + L-proline [cytosol]. L proline transport in via proton symport, periplasmatic, no gene assigned.
- Sodium [periplasm] + L-proline [periplasm] => Sodium [cytosol] + L-proline [cytosol]. Na+/Proline-L Symporter, periplasmatic, no gene assigned.
- Pyruvate [extracellular space] <=> Pyruvate [periplasm]. pyruvate diffusion extracellular to periplasm, no gene assigned.
- H+ [periplasm] + Pyruvate [periplasm] <=> H+ [cytosol] + Pyruvate [cytosol]. Transport of Pyruvate Reversible via Proton Symport, periplasmatic, no gene assigned.
- Riboflavin [extracellular space] <=> Riboflavin [periplasm]. Riboflavin diffusion extracellular to periplasm, no gene assigned.
- H+ [periplasm] + Riboflavin [periplasm] <=> H+ [cytosol] + Riboflavin [cytosol]. riboflavin transport in via proton symport reversible, periplasmatic, no gene assigned.
- L-serine [extracellular space] <=> L-serine [periplasm]. L-serine diffusion extracellular to periplasm, no gene assigned.
- H+ [periplasm] + L-serine [periplasm] => H+ [cytosol] + L-serine [cytosol]. Major Facilitator (Mfs) Tcdb:2.A.18.8.1, periplasmatic, no gene assigned.
- L-serine [periplasm] <=> L-serine [cytosol]. Major Facilitator (Mfs) Tcdb:2.A.1.44.1, periplasmatic, no gene assigned.
- sulfate [extracellular space] <=> sulfate [periplasm]. sulfate diffusion extracellular to periplasm, no gene assigned.
- H+ [periplasm] + sulfate [periplasm] <=> H+ [cytosol] + sulfate [cytosol]. sulfate transport in via proton symport, periplasmatic, no gene assigned.
- Spermidine [extracellular space] <=> Spermidine [periplasm]. Spermidine diffusion extracellular to periplasm, no gene assigned.
- ATP [cytosol] + H2O [cytosol] + Spermidine [periplasm] => ADP [cytosol] + H+ [cytosol] + phosphate [cytosol] + Spermidine [cytosol]. spermidine transport via ABC system, periplasmatic (EC 3.6.3.31), no gene assigned.
- Succinate [extracellular space] <=> Succinate [periplasm]. Succinate diffusion extracellular to periplasm, no gene assigned.
- 3 H+ [periplasm] + Succinate [periplasm] => 3 H+ [cytosol] + Succinate [cytosol]. Succintate transport via proton symport (3 H), periplasmatic, no gene assigned.
- H+ [periplasm] + Succinate [periplasm] <=> H+ [cytosol] + Succinate [cytosol]. succinate transport via proton symport, periplasmatic, no gene assigned.
- Taurine [extracellular space] <=> Taurine [periplasm]. Taurine diffusion extracellular to periplasm, no gene assigned.
- taurocholate [extracellular space] <=> taurocholate [periplasm]. Taurocholate diffusion extracellular to periplasm, no gene assigned.
- taurochenodeoxycholate [extracellular space] <=> taurochenodeoxycholate [periplasm]. taurochenodeoxycholate diffusion extracellular to periplasm, no gene assigned.
- Taurodeoxycholic acid [extracellular space] <=> Taurodeoxycholic acid [periplasm]. Taurodeoxycholic acid diffusion extracellular to periplasm, no gene assigned.
- Thiamin [extracellular space] <=> Thiamin [periplasm]. Thiamin diffusion extracellular to periplasm, no gene assigned.
- ATP [cytosol] + H2O [cytosol] + Thiamin [periplasm] => ADP [cytosol] + H+ [cytosol] + phosphate [cytosol] + Thiamin [cytosol]. thiamine transport via ABC system, periplasmatic, no gene assigned.
- Thymidine [extracellular space] <=> Thymidine [periplasm]. Thymidine diffusion extracellular to periplasm, no gene assigned.
- H+ [periplasm] + Thymidine [periplasm] <=> H+ [cytosol] + Thymidine [cytosol]. Thymidine Transport in via Proton Symport Reversible, periplasmatic, no gene assigned.
- L-tryptophan [extracellular space] <=> L-tryptophan [periplasm]. L-tryptophan diffusion extracellular to periplasm, no gene assigned.
- tetradecanoate (n-C14:0) [extracellular space] <=> tetradecanoate (n-C14:0) [periplasm]. tetradecanoate (n-C14:0) diffusion extracellular to periplasm, no gene assigned.
- H+ [periplasm] + tetradecanoate (n-C14:0) [periplasm] => H+ [cytosol] + tetradecanoate (n-C14:0) [cytosol]. Tetradecanoate transport via proton symport, periplasmatic, no gene assigned.
- L-tyrosine [extracellular space] <=> L-tyrosine [periplasm]. L-tyrosine diffusion extracellular to periplasm, no gene assigned.
- L-valine [extracellular space] <=> L-valine [periplasm]. L-valine diffusion extracellular to periplasm, no gene assigned.
- ATP [cytosol] + H2O [cytosol] + L-valine [periplasm] => ADP [cytosol] + H+ [cytosol] + phosphate [cytosol] + L-valine [cytosol]. L-valine transport via ABC system, periplasmatic, no gene assigned.